bin28.fa_assembly.RAST.mdl (vicru93/Community-scale-metabolic-modelling-in-AD): Valine, leucine and isoleucine degradation
Organism: an organism or community that the file does not name
4 reactions and 3 genes.
The model file names no subsystems; reactions are grouped by the subsystem or pathway that their identifiers have in BiGG, VMH, KEGG or MetaCyc, so a group may be only a fragment of its pathway.

- ATP + Propionyl-CoA + H2CO3 -> ADP + Phosphate + H+ + D-methylmalonyl-CoA in the cytosol. Propanoyl-CoA:carbon-dioxide ligase (ADP-forming) (EC 6.4.1.3), encoded by bin28.fa_assembly.RAST.CDS.351.
- Acetyl-CoA + Propionyl-CoA <-> CoA + 2-Methylacetoacetyl-CoA in the cytosol. acetyl-CoA:propanoyl-CoA 2-C-acetyltransferase (EC 2.3.1.16, 2.3.1.9), encoded by bin28.fa_assembly.RAST.CDS.1043 and bin28.fa_assembly.RAST.CDS.469.
- NADH + NH3 + H+ + 3-Methyl-2-oxobutanoate -> H2O + NAD + L-Valine in the cytosol. L-Valine:NAD+ oxidoreductase(deaminating) (EC 1.4.1.23, 1.4.1.9, 1.4.1.-), no gene assigned.
- NADH + NH3 + H+ + 4MOP -> H2O + NAD + L-Leucine in the cytosol. L-leucine:NAD+ oxidoreductase(deaminating) (EC 1.4.1.9), no gene assigned.